SRR9274945.asm1 (Gibbons-Lab/2021_microbiome_course_data): Tyrosine, Tryptophan, and Phenylalanine Metabolism
Organism: an organism or community that the file does not name
20 reactions and 22 genes.
The model file names no subsystems; reactions are grouped by the subsystem or pathway that their identifiers have in BiGG, VMH, KEGG or MetaCyc, so a group may be only a fragment of its pathway.

- D-Erythrose 4-phosphate + H2O + Phosphoenolpyruvate => 2-Dehydro-3-deoxy-D-arabino-heptonate 7-phosphate + Phosphate in the cytosol. 3-deoxy-D-arabino-heptulosonate 7-phosphate synthetase (EC 2.5.1.54), encoded by k141_16_396 or k141_16_397.
- 2-Dehydro-3-deoxy-D-arabino-heptonate 7-phosphate => 3-Dehydroquinate + Phosphate in the cytosol. 3-dehydroquinate synthase (EC 4.2.3.4), encoded by k141_13_177.
- 3-Dehydroquinate => 3-Dehydroshikimate + H2O in the cytosol. 3-dehydroquinate dehydratase, irreversible (EC 4.2.1.10), encoded by k141_13_176 or k141_13_177 or k141_23_38.
- 3-Dehydroshikimate + H+ + Nicotinamide adenine dinucleotide phosphate - reduced <=> Nicotinamide adenine dinucleotide phosphate + Shikimate in the cytosol. Shikimate dehydrogenase (EC 1.1.1.25, 1.1.1.282), encoded by k141_13_177 or k141_13_38.
- ATP + Shikimate => ADP + H+ + Shikimate 5-phosphate in the cytosol. Shikimate kinase (EC 2.7.1.71), encoded by k141_13_177.
- Phosphoenolpyruvate + Shikimate 5-phosphate <=> 5-O-(1-Carboxyvinyl)-3-phosphoshikimate + Phosphate in the cytosol. 3-phosphoshikimate 1-carboxyvinyltransferase (EC 2.5.1.19), encoded by k141_13_177 or k141_13_198 or k141_20_161.
- 5-O-(1-Carboxyvinyl)-3-phosphoshikimate => Chorismate + Phosphate in the cytosol. Chorismate synthase (EC 4.2.3.5), encoded by k141_13_178.
- Chorismate + L-Glutamine => Anthranilate + L-Glutamate + H+ + Pyruvate in the cytosol. Anthranilate synthase (EC 4.1.3.27), encoded by k141_10_46 or k141_13_91 or (k141_10_46 and k141_13_91) or (k141_13_91 and k141_20_206).
- Anthranilate + 5-Phospho-alpha-D-ribose 1-diphosphate => Diphosphate + N-(5-Phospho-D-ribosyl)anthranilate in the cytosol. Anthranilate phosphoribosyltransferase (EC 2.4.2.18), encoded by k141_10_46 or k141_13_91 or k141_20_206.
- N-(5-Phospho-D-ribosyl)anthranilate => 1-(2-Carboxyphenylamino)-1-deoxy-D-ribulose 5-phosphate in the cytosol. Phosphoribosylanthranilate isomerase (irreversible) (EC 5.3.1.24), encoded by k141_20_92.
- 1-(2-Carboxyphenylamino)-1-deoxy-D-ribulose 5-phosphate + H+ => C'-(3-Indolyl)-glycerol 3-phosphate + CO2 + H2O in the cytosol. Indole-3-glycerol-phosphate synthase (EC 4.1.1.48), encoded by k141_10_46 or k141_13_90.
- C'-(3-Indolyl)-glycerol 3-phosphate + L-Serine => Glyceraldehyde 3-phosphate + H2O + L-Tryptophan in the cytosol. Tryptophan synthase (indoleglycerol phosphate) (EC 4.2.1.20), encoded by k141_13_89 or k141_13_90 or (k141_13_89 and k141_13_90).
- C'-(3-Indolyl)-glycerol 3-phosphate => Glyceraldehyde 3-phosphate + Indole in the cytosol. Tryptophan synthase (indoleglycerol phosphate) (EC 4.1.2.8, 4.2.1.20), encoded by k141_13_89 or k141_13_90 or (k141_13_89 and k141_13_90).
- Indole + L-Serine => H2O + L-Tryptophan in the cytosol. Tryptophan synthase (indole) (EC 4.2.1.122, 4.2.1.20), encoded by k141_13_90 or (k141_13_89 and k141_13_90).
- 2-Oxoglutarate + L-Phenylalanine <=> L-Glutamate + Phenylpyruvate in the cytosol. Phenylalanine transaminase (EC 2.6.1.1, 2.6.1.5, 2.6.1.57, 2.6.1.9), encoded by k141_13_45 or k141_16_425 or k141_16_475 or k141_20_88 or k141_21_12.
- 2-Oxoglutarate + L-Tyrosine <=> 3-(4-Hydroxyphenyl)pyruvate + L-Glutamate in the cytosol. Tyrosine transaminase (EC 2.6.1.1, 2.6.1.5, 2.6.1.57, 2.6.1.9), encoded by k141_13_45 or k141_16_425 or k141_16_475 or k141_20_88 or k141_21_12.
- 3-(4-Hydroxyphenyl)pyruvate + L-Glutamate => 2-Oxoglutarate + L-Tyrosine in the cytosol. Tyrosine transaminase  irreversible (EC 2.6.1.1, 2.6.1.5, 2.6.1.57, 2.6.1.9), encoded by k141_16_425.
- Chorismate => Prephenate in the cytosol. Chorismate mutase (EC 5.4.99.5), encoded by k141_23_51.
- Nicotinamide adenine dinucleotide + Prephenate => 3-(4-Hydroxyphenyl)pyruvate + CO2 + Nicotinamide adenine dinucleotide - reduced in the cytosol. Prephenate dehydrogenase (EC 1.3.1.12), encoded by k141_20_161 or k141_23_51.
- H+ + Prephenate => CO2 + H2O + Phenylpyruvate in the cytosol. Prephenate dehydratase (EC 4.2.1.51, 4.2.1.91), encoded by k141_20_160.

Genes: k141_10_46, k141_13_91, k141_20_206, k141_23_51, k141_13_178, k141_16_396, k141_16_397, k141_13_177, k141_13_176, k141_23_38, k141_13_90, k141_13_45, k141_16_425, k141_16_475, k141_20_88, k141_21_12, k141_20_161, k141_20_160, k141_20_92, k141_13_198, k141_13_38, k141_13_89